# Cardiolipin Biosynthesis CL(16:1(9Z)/18:1(9Z)/18:1(11Z)/18:2(9Z,12Z)) (SMP0093167, PW094188)

Organism: Rattus norvegicus
Category: Metabolic

## Description
Cardiolipin (CL) is an important component of the inner mitochondrial membrane where it constitutes about 20% of the total lipid composition. It is essential for the optimal function of numerous enzymes that are involved in mitochondrial energy metabolism (Wikipedia). Cardiolipin biosynthesis occurs mainly in the mitochondria, but there also exists an alternative synthesis route for CDP-diacylglycerol that takes place in the endoplasmic reticulum. This second route may supplement this pathway. All membrane-localized enzymes are coloured dark green in the image. First, dihydroxyacetone phosphate (or glycerone phosphate) from glycolysis is used by the cytosolic enzyme glycerol-3-phosphate dehydrogenase [NAD(+)] to synthesize sn-glycerol 3-phosphate. Second, the mitochondrial outer membrane enzyme glycerol-3-phosphate acyltransferase esterifies an acyl-group to the sn-1 position of sn-glycerol 3-phosphate to form 1-acyl-sn-glycerol 3-phosphate (lysophosphatidic acid or LPA). Third, the enzyme 1-acyl-sn-glycerol-3-phosphate acyltransferase converts LPA into phosphatidic acid (PA or 1,2-diacyl-sn-glycerol 3-phosphate) by esterifying an acyl-group to the sn-2 position of the glycerol backbone. PA is then transferred to the inner mitochondrial membrane to continue cardiolipin synthesis. Fourth, magnesium-dependent phosphatidate cytidylyltransferase catalyzes the conversion of PA into CDP-diacylglycerol. Fifth, CDP-diacylglycerol--glycerol-3-phosphate 3-phosphatidyltransferase synthesizes phosphatidylglycerophosphate (PGP). Sixth, phosphatidylglycerophosphatase and protein-tyrosine phosphatase dephosphorylates PGP to form phosphatidylglycerol (PG). Last, cardiolipin synthase catalyzes the synthesis of cardiolipin by transferring a phosphatidyl group from a second CDP-diacylglycerol to PG. It requires a divalent metal cation cofactor.

## Proteins
Phosphatidate cytidylyltransferase (Cds2, G3V8W2); Phosphatidylglycerophosphatase and protein-tyrosine phosphatase 1 (Ptpmt1, G3V7B6); CDP-diacylglycerol--glycerol-3-phosphate 3-phosphatidyltransferase (Pgs1, D4A5W8); Cardiolipin synthase (CMP-forming) (Crls1, Q5U2V5); Glycerol-3-phosphate dehydrogenase [NAD(+)] (Gpd1l, D3ZAP9); Glycerol-3-phosphate acyltransferase 2, mitochondrial (Gpat2, D3ZI76); 1-acylglycerol-3-phosphate O-acyltransferase 1

## Metabolites
CDP-DG(16:1(9Z)/18:1(9Z)); CDP-DG(18:1(11Z)/18:2(9Z,12Z)); CL(16:1(9Z)/18:1(9Z)/18:1(11Z)/18:2(9Z,12Z)); Coenzyme A; Cytidine monophosphate; Cytidine triphosphate; Dihydroxyacetone phosphate; Glycerol 3-phosphate; Hydrogen Ion; LPA(16:1(9Z)/0:0); NAD; NADH; Oleoyl-CoA; PA(16:1(9Z)/18:1(9Z)); PG(16:1(9Z)/18:1(9Z)); PGP(16:1(9Z)/18:1(9Z)); Palmitoleyl-CoA; Phosphate; Pyrophosphate; Water

## Reactions and transport
1. NADH + Dihydroxyacetone phosphate + Hydrogen Ion => NAD + Glycerol 3-phosphate; enzyme: Glycerol-3-phosphate dehydrogenase [NAD(+)], cytoplasmic (Gpd1l)
2. Palmitoleyl-CoA + Glycerol 3-phosphate => Coenzyme A + LPA(16:1(9Z)/0:0); enzyme: Glycerol-3-phosphate acyltransferase 2, mitochondrial (Gpat2)
3. LPA(16:1(9Z)/0:0) + Oleoyl-CoA => Coenzyme A + PA(16:1(9Z)/18:1(9Z)); enzyme: 1-acylglycerol-3-phosphate O-acyltransferase 1
4. Transport: PA(16:1(9Z)/18:1(9Z)) [Mitochondrial Outer Membrane] => PA(16:1(9Z)/18:1(9Z)) [Mitochondrial Inner Membrane]
5. PA(16:1(9Z)/18:1(9Z)) + Cytidine triphosphate => Pyrophosphate + CDP-DG(16:1(9Z)/18:1(9Z)); enzyme: Phosphatidate cytidylyltransferase (Cds2); EC 2.7.7.41
6. Glycerol 3-phosphate + CDP-DG(16:1(9Z)/18:1(9Z)) => Cytidine monophosphate + PGP(16:1(9Z)/18:1(9Z)); enzyme: CDP-diacylglycerol--glycerol-3-phosphate 3-phosphatidyltransferase (Pgs1); EC 2.7.8.5
7. Water + PGP(16:1(9Z)/18:1(9Z)) => PG(16:1(9Z)/18:1(9Z)) + Phosphate; enzyme: Phosphatidylglycerophosphatase and protein-tyrosine phosphatase 1 (Ptpmt1)
8. PG(16:1(9Z)/18:1(9Z)) + CDP-DG(18:1(11Z)/18:2(9Z,12Z)) => Cytidine monophosphate + CL(16:1(9Z)/18:1(9Z)/18:1(11Z)/18:2(9Z,12Z)); enzyme: Cardiolipin synthase (CMP-forming) (Crls1)

## Linked pathways
Glycolysis via Dihydroxyacetone phosphate